Terpenoid backbone biosynthesis - Mycobacterium tuberculosis variant bovis BCG Korea 1168P
KEGG pathway mbk00900
Organism: Mycobacterium tuberculosis variant bovis BCG Korea 1168P (Prokaryotes > Bacteria > Actinomycetota > Mycobacterium)
Derived from the reference map by orthology, which does not show that the pathway is active here.
Class: Metabolism > Metabolism of terpenoids and polyketides

Terpenoids, also known as isoprenoids, are a large class of natural products consisting of isoprene (C5) units. There are two biosynthetic pathways, the mevalonate pathway and the non-mevalonate pathway or the MEP/DOXP pathway, for the terpenoid building blocks: isopentenyl diphosphate (IPP) and dimethylallyl diphosphate (DMAPP). The action of prenyltransferases then generates higher-order building blocks: geranyl diphosphate (GPP), farsenyl diphosphate (FPP), and geranylgeranyl diphosphate (GGPP), which are the precursors of monoterpenoids (C10), sesquiterpenoids (C15), and diterpenoids (C20), respectively. Condensation of these building blocks gives rise to the precursors of sterols (C30) and carotenoids (C40). The MEP/DOXP pathway is absent in higher animals and fungi, but in green plants the MEP/DOXP and mevalonate pathways co-exist in separate cellular compartments. The MEP/DOXP pathway, operating in the plastids, is responsible for the formation of essential oil monoterpenes and linalyl acetate, some sesquiterpenes, diterpenes, and carotenoids and phytol. The mevalonate pathway, operating in the cytosol, gives rise to triterpenes, sterols, and most sesquiterpenes.

C5 isoprenoid biosynthesis, non-mevalonate pathway (module M00096, complete in this genome):
1) D-Glyceraldehyde 3-phosphate + Pyruvate <=> 1-Deoxy-D-xylulose 5-phosphate. Pyruvate + D-Glyceraldehyde 3-phosphate <=> 1-Deoxy-D-xylulose 5-phosphate + CO2 (R05636, EC 2.2.1.7). Catalysed by 1-deoxy-D-xylulose-5-phosphate synthase: K60_027740, K60_035180.
2) 1-Deoxy-D-xylulose 5-phosphate => 2-C-Methyl-D-erythritol 4-phosphate. 2-C-Methyl-D-erythritol 4-phosphate + NADP+ <=> 1-Deoxy-D-xylulose 5-phosphate + NADPH + H+ (R05688, EC 1.1.1.267). Catalysed by 1-deoxy-D-xylulose-5-phosphate reductoisomerase: K60_029720.
3) 2-C-Methyl-D-erythritol 4-phosphate => 4-(Cytidine 5'-diphospho)-2-C-methyl-D-erythritol. 2-C-Methyl-D-erythritol 4-phosphate + CTP <=> 4-(Cytidine 5'-diphospho)-2-C-methyl-D-erythritol + Diphosphate (R05633, EC 2.7.7.60). Catalysed by 2-C-methyl-D-erythritol 4-phosphate cytidylyltransferase: K60_037210.
4) 4-(Cytidine 5'-diphospho)-2-C-methyl-D-erythritol => 2-Phospho-4-(cytidine 5'-diphospho)-2-C-methyl-D-erythritol. 4-(Cytidine 5'-diphospho)-2-C-methyl-D-erythritol + ATP <=> 2-Phospho-4-(cytidine 5'-diphospho)-2-C-methyl-D-erythritol + ADP (R05634, EC 2.7.1.148). Catalysed by 4-diphosphocytidyl-2-C-methyl-D-erythritol kinase: K60_010830.
5) 2-Phospho-4-(cytidine 5'-diphospho)-2-C-methyl-D-erythritol => 2-C-Methyl-D-erythritol 2,4-cyclodiphosphate. 2-Phospho-4-(cytidine 5'-diphospho)-2-C-methyl-D-erythritol <=> 2-C-Methyl-D-erythritol 2,4-cyclodiphosphate + CMP (R05637, EC 4.6.1.12). Catalysed by 2-C-methyl-D-erythritol 2,4-cyclodiphosphate synthase: K60_037200.
6) 2-C-Methyl-D-erythritol 2,4-cyclodiphosphate => 1-Hydroxy-2-methyl-2-butenyl 4-diphosphate. 2-C-Methyl-D-erythritol 2,4-cyclodiphosphate + 2 Reduced ferredoxin <=> 1-Hydroxy-2-methyl-2-butenyl 4-diphosphate + H2O + 2 Oxidized ferredoxin (R08689, EC 1.17.7.1). Catalysed by (E)-4-hydroxy-3-methylbut-2-enyl-diphosphate synthase: K60_029700. Alternatively: 1-Hydroxy-2-methyl-2-butenyl 4-diphosphate + H2O + Oxidized flavodoxin <=> 2-C-Methyl-D-erythritol 2,4-cyclodiphosphate + Reduced flavodoxin (R10859, EC 1.17.7.3). Catalysed by (E)-4-hydroxy-3-methylbut-2-enyl-diphosphate synthase: K60_029700.
7) 1-Hydroxy-2-methyl-2-butenyl 4-diphosphate => Isopentenyl diphosphate. 1-Hydroxy-2-methyl-2-butenyl 4-diphosphate + 2 Reduced ferredoxin + 2 H+ <=> Isopentenyl diphosphate + 2 Oxidized ferredoxin + H2O (R05884, EC 1.17.7.4). Catalysed by 4-hydroxy-3-methylbut-2-en-1-yl diphosphate reductase: K60_011950, K60_035190.
8) Isopentenyl diphosphate <=> Dimethylallyl diphosphate (R01123, EC 5.3.3.2). Catalysed by isopentenyl-diphosphate Delta-isomerase: K60_018340.

C10-C20 isoprenoid biosynthesis, bacteria (module M00364, complete in this genome):
1) Dimethylallyl diphosphate + Isopentenyl diphosphate => Geranyl diphosphate. Dimethylallyl diphosphate + Isopentenyl diphosphate <=> Diphosphate + Geranyl diphosphate (R01658, EC 2.5.1.1). Catalysed by geranylgeranyl diphosphate synthase, type I: K60_022540, K60_035200, K60_035360.
2) Geranyl diphosphate + Isopentenyl diphosphate => trans,trans-Farnesyl diphosphate. Geranyl diphosphate + Isopentenyl diphosphate <=> Diphosphate + trans,trans-Farnesyl diphosphate (R02003, EC 2.5.1.10). Catalysed by geranylgeranyl diphosphate synthase, type I: K60_022540, K60_035200, K60_035360.
3) trans,trans-Farnesyl diphosphate + Isopentenyl diphosphate => Geranylgeranyl diphosphate. trans,trans-Farnesyl diphosphate + Isopentenyl diphosphate <=> Diphosphate + Geranylgeranyl diphosphate (R02061, EC 2.5.1.29). Catalysed by geranylgeranyl diphosphate synthase, type I: K60_022540, K60_035200, K60_035360.

Further reactions:
- Acetyl-CoA <=> Acetoacetyl-CoA. 2 Acetyl-CoA <=> CoA + Acetoacetyl-CoA (R00238, EC 2.3.1.16, 2.3.1.9). Catalysed by acetyl-CoA C-acetyltransferase: K60_002650, K60_009170, K60_014220, K60_011540, K60_019540, K60_009770, K60_036580, K60_036840, K60_036940.
- Geranyl diphosphate + Isopentenyl diphosphate => 2-cis,6-trans-Farnesyl diphosphate. Geranyl diphosphate + Isopentenyl diphosphate <=> 2-cis,6-trans-Farnesyl diphosphate + Diphosphate (R08528, EC 2.5.1.68). Catalysed by short-chain Z-isoprenyl diphosphate synthase: K60_011660.
- 2-cis,6-trans-Farnesyl diphosphate => trans,octacis-Decaprenyl diphosphate. 2-cis,6-trans-Farnesyl diphosphate + 7 Isopentenyl diphosphate <=> trans,octacis-Decaprenyl diphosphate + 7 Diphosphate (R09244, EC 2.5.1.86). Catalysed by trans,polycis-decaprenyl diphosphate synthase: K60_024470.
- 1-Hydroxy-2-methyl-2-butenyl 4-diphosphate => Dimethylallyl diphosphate. Dimethylallyl diphosphate + 2 Oxidized ferredoxin + H2O <=> 1-Hydroxy-2-methyl-2-butenyl 4-diphosphate + 2 Reduced ferredoxin + 2 H+ (R08210, EC 1.17.7.4). Catalysed by 4-hydroxy-3-methylbut-2-en-1-yl diphosphate reductase: K60_011950, K60_035190.

Compounds on the reference map, across all species:
Pyruvate; Acetyl-CoA; D-Glyceraldehyde 3-phosphate; Isopentenyl diphosphate; Dimethylallyl diphosphate; Acetoacetyl-CoA; Geranyl diphosphate; Geranylgeranyl diphosphate; (S)-3-Hydroxy-3-methylglutaryl-CoA; (R)-Mevalonate; trans,trans-Farnesyl diphosphate; (R)-5-Phosphomevalonate; (2E,6E)-Farnesol; (R)-5-Diphosphomevalonate; all-trans-Hexaprenyl diphosphate; cis-1,4-Polyisoprene; 2-trans,6-trans-Farnesal; all-trans-Nonaprenyl diphosphate; all-trans-Octaprenyl diphosphate; all-trans-Heptaprenyl diphosphate; Protein C-terminal S-farnesyl-L-cysteine; di-trans,poly-cis-Undecaprenyl diphosphate; Protein C-terminal S-farnesyl-L-cysteine methyl ester; Phytyl diphosphate; ditrans,polycis-Polyprenyl diphosphate; Polyprenol; 2-C-Methyl-D-erythritol 4-phosphate; 4-(Cytidine 5'-diphospho)-2-C-methyl-D-erythritol; 2-Phospho-4-(cytidine 5'-diphospho)-2-C-methyl-D-erythritol; 1-Deoxy-D-xylulose 5-phosphate; 2-C-Methyl-D-erythritol 2,4-cyclodiphosphate; 1-Hydroxy-2-methyl-2-butenyl 4-diphosphate; Isoprene; 2-cis,6-trans-Farnesyl diphosphate; all-trans-Decaprenyl diphosphate; trans,octacis-Decaprenyl diphosphate; Farnesylcysteine; 2-cis,6-cis-Farnesyl diphosphate; tritrans,heptacis-Undecaprenyl diphosphate; trans,polycis-Polyprenyl diphosphate; S-Farnesyl protein; trans,trans-Farnesyl phosphate; Isopentenyl phosphate; (R)-Mevalonate 3-phosphate; (R)-Mevalonate 3,5-bisphosphate; trans-Anhydromevalonate 5-phosphate

Modules complete in this genome:
- C10-C20 isoprenoid biosynthesis, bacteria (M00364)
- C10-C20 isoprenoid biosynthesis, archaea (M00365)
- C5 isoprenoid biosynthesis, non-mevalonate pathway (M00096)

Related pathways:
- Glycolysis / Gluconeogenesis; Steroid biosynthesis; Ubiquinone and other terpenoid-quinone biosynthesis; Cysteine and methionine metabolism; Carotenoid biosynthesis
